De Novo Triacylglycerol Biosynthesis TG(22:0/18:0/i-14:0) (SMP0036149, PW037051)

Organism: Homo sapiens
Category: Metabolic

Summary
A triglyceride (TG, triacylglycerol, TAG, or triacylglyceride) is an ester derived from glycerol and three fatty acids. Triglycerides are the main constituents of body fat in humans and other animals, as well as vegetable fat. They are also present in the blood to enable the bidirectional transference of adipose fat and blood glucose from the liver, and are a major component of human skin oils. (Wikipedia) De novo biosynthesis of triglycerides is also known as the phosphatidic acid pathway, and it is mainly associated with the liver and adipose tissue. All membrane-localized enzymes are coloured dark green in the image. First, dihydroxyacetone phosphate (or glycerone phosphate) from glycolysis is used by the cytosolic enzyme glycerol-3-phosphate dehydrogenase [NAD(+)] to synthesize sn-glycerol 3-phosphate. Second, the mitochondrial outer membrane enzyme glycerol-3-phosphate acyltransferase esterifies an acyl-group to the sn-1 position of sn-glycerol 3-phosphate to form 1-acyl-sn-glycerol 3-phosphate (lysophosphatidic acid or LPA). The next three steps are localized to the endoplasmic reticulum membrane. The enzyme 1-acyl-sn-glycerol-3-phosphate acyltransferase converts LPA into phosphatidic acid (1,2-diacyl-sn-glycerol 3-phosphate) by esterifying an acyl-group to the sn-2 position of the glycerol backbone. Next, magnesium-dependent phosphatidate phosphatase catalyzes the conversion of phosphatidic acid into diacylglycerol. Last, the enzyme diacylglycerol O-acyltransferase synthesizes triacylglycerol from diacylglycerol and a fatty acyl-CoA.

Proteins
Glycerol-3-phosphate acyltransferase 1, mitochondrial (GPAM, Q9HCL2); Glycerol-3-phosphate dehydrogenase [NAD(+)], cytoplasmic (GPD1, P21695); 1-acyl-sn-glycerol-3-phosphate acyltransferase alpha (AGPAT1, Q99943); Diacylglycerol O-acyltransferase 1 (DGAT1, O75907); Phosphatidate phosphatase LPIN1 (LPIN1, Q14693)

Metabolites
Coenzyme A; DG(22:0/18:0/0:0); Dihydroxyacetone phosphate; Docosanoyl-CoA; Glycerol 3-phosphate; Hydrogen Ion; Isotetradecanoyl-CoA; LPA(22:0/0:0); NAD; NADH; PA(22:0/18:0); Phosphate; Stearoyl-CoA; TG(22:0/18:0/i-14:0); Water

Steps
1. NADH + Dihydroxyacetone phosphate + Hydrogen Ion => NAD + Glycerol 3-phosphate; catalyst: Glycerol-3-phosphate dehydrogenase [NAD(+)], cytoplasmic (GPD1)
2. Docosanoyl-CoA + Glycerol 3-phosphate => Coenzyme A + LPA(22:0/0:0); catalyst: Glycerol-3-phosphate acyltransferase 1, mitochondrial (GPAM)
3. Stearoyl-CoA + LPA(22:0/0:0) => Coenzyme A + PA(22:0/18:0); catalyst: 1-acyl-sn-glycerol-3-phosphate acyltransferase alpha (AGPAT1)
4. Water + PA(22:0/18:0) => DG(22:0/18:0/0:0) + Phosphate; catalyst: Phosphatidate phosphatase LPIN1 (LPIN1)
5. Isotetradecanoyl-CoA + DG(22:0/18:0/0:0) => Coenzyme A + TG(22:0/18:0/i-14:0); catalyst: Diacylglycerol O-acyltransferase 1 (DGAT1)

Linked pathways
Glycolysis via Dihydroxyacetone phosphate

References
PMID 18238778, PMID 21873652, PMID 16214399, PMID 8944226, PMID 24549054, PMID 7772607, PMID 14702039, PMID 17974005